Reactions with no subsystem in Salmonella newport (strain SL254) (part 6 of 6)
Subsystem of Path2Models BMID000000140772, a genome-scale metabolic model of Salmonella newport (strain SL254). It holds 889 reactions and 582 genes.

reaction | equation | compartment | EC | gene rule | PMID
MNXR35070_i | D-alanine zwitterion + UDP-N-acetylmuramoyl-L-alanyl-γ-D-glutamyl-L-lysyl-D-alanine <-> UDP-N-acetylmuramoyl-L-alanyl-gamma-D-glutamyl-L-lysyl-D-alanyl-D-alanine(3-) + H2O | intracellular | 3.4.17.14 | MetaCyc_GH9O_1039_MONOMER or MetaCyc_GH9O_4106_MONOMER | -
MNXR26369_i | H(+) + UDP-N-acetylmuramoyl-L-alanyl-gamma-D-glutamyl-L-lysyl-D-alanyl-D-alanine(3-) + ADP + phosphate <-> ATP + D-alanyl-D-alanine + UDP-N-acetylmuramoyl-L-alanyl-D-gamma-glutamyl-L-lysine(3-) | intracellular | 6.3.2.10 | MetaCyc_GH9O_157_MONOMER | -
MNXR21182_i | 4 H2O + 2 a peptidoglycan dimer (mycobacteria) <-> H(+) + a peptidoglycan with D,D cross-links (mycobacteria) + 4 D-alanine zwitterion + ω, mono-trans,octa-cis-decaprenyl diphosphate | intracellular | - | - | -
MNXR21372_i | H(+) + ω, mono-trans,octa-cis-decaprenyl diphosphate + a peptidoglycan dimer (mycobacteria) <-> 2 N-acetylglucosamine--N-acetylmuramyl-(pentapeptide) pyrophosphoryl-decaprenol | intracellular | 2.4.1.- | - | -
MNXR21181_i | 4 H2O + 2 a peptidoglycan dimer (mycobacteria) <-> H(+) + a peptidoglycan with L,D cross-links (mycobacteria) + 4 D-alanine zwitterion + ω, mono-trans,octa-cis-decaprenyl diphosphate | intracellular | - | - | -
MNXR26737_i | H2O + L-alanyl-gamma-D-glutamyl-meso-diaminopimelate-D-alanine <-> L-alanyl-gamma-D-glutamyl-meso-diaminopimelate + D-alanine zwitterion | intracellular | 3.4.17.13 | MetaCyc_GH9O_1417_MONOMER | -
MNXR26670_i | L-alanyl-D-glutamate + meso-2,6-diaminopimelic acid dizwitterion <-> L-alanyl-gamma-D-glutamyl-meso-diaminopimelate + H2O | intracellular | - | MetaCyc_GH9O_1576_MONOMER | -
MNXR63920_i | H(+) + a peptidoglycan dimer (meso-diaminopimelate containing) + Undecaprenyl diphosphate <-> 2 N-acetylmuramoyl-L-alanyl-D-glutamyl-meso-2,6-diaminopimelyl-D-alanyl-D-alanine-diphosphoundecaprenyl-N-acetylglucosamine | intracellular | 2.4.1.129 | MetaCyc_GH9O_4134_MONOMER | -
MNXR61525_i | undecaprenyldiphosphonato-N-acetyl-(N-acetylglucosaminyl)muramoyl-L-alanyl-gamma-D-glutamyl-L-lysyl-D-alanyl-D-alanine + peptidoglycan <-> peptidoglycan + Undecaprenyl diphosphate | intracellular | 2.4.1.129 | MetaCyc_GH9O_4335_MONOMER | -
MNXR61879_i | H(+) + CoA + N(2)-(3-carboxylatopropionyl)-L-arginine(1-) <-> L-argininium(1+) + succinyl-CoA | intracellular | 2.3.1.109 | MetaCyc_GH9O_2036_MONOMER | -
MNXR64188_i | H(+) + CoA + succinate(2-) + GTP <-> GDP(2-) + phosphate + succinyl-CoA | intracellular | 6.2.1.4 | MetaCyc_GH9O_2790_MONOMER or MetaCyc_GH9O_2791_MONOMER | -
MNXR61980_i | CoA + O-succinyl-L-homoserinate(1-) <-> L-homoserine zwitterion + succinyl-CoA | intracellular | 2.3.1.46 | MetaCyc_GH9O_5164_MONOMER | -
MNXR63343_i | H(+) + N(2)-succinyl-L-ornithinate(1-) + CoA <-> L-ornithinium(1+) + succinyl-CoA | intracellular | 2.3.1.109 | MetaCyc_GH9O_2036_MONOMER | -
MNXR64196_i | H2O + (S)-2,3,4,5-tetrahydrodipicolinate(2-) + succinyl-CoA <-> CoA + L-2-succinylamino-6-oxoheptanedioate(3-) | intracellular | 2.3.1.117 | MetaCyc_GH9O_271_MONOMER | -
MNXR55552_i | H(+) + guanosine 3',5'-bis(diphosphate) + AMP <-> ATP + GDP(2-) | intracellular | 2.7.6.5 | MetaCyc_GH9O_3668_MONOMER or MetaCyc_GH9O_4632_MONOMER | -
MNXR63988_i | H2O + dGDP + an oxidized NrdH glutaredoxin-like protein <-> GDP(2-) + a reduced NrdH glutaredoxin-like protein | intracellular | 1.17.4.- | - | -
MNXR63987_i | H2O + dADP + an oxidized NrdH glutaredoxin-like protein <-> ADP + a reduced NrdH glutaredoxin-like protein | intracellular | 1.17.4.- | - | -
MNXR62119_i | CDP + an oxidized NrdH glutaredoxin-like protein <-> H2O + dCDP + a reduced NrdH glutaredoxin-like protein | intracellular | 1.17.4.- | - | -
MNXR63986_i | UDP + a reduced NrdH glutaredoxin-like protein <-> H2O + dUDP + an oxidized NrdH glutaredoxin-like protein | intracellular | 1.17.4.- | - | -
Itaconate:CoA ligase (GDP-forming) | H(+) + CoA + itaconate(2-) + GTP <-> itaconyl-CoA(5-) + GDP(2-) + phosphate | intracellular | 6.2.1.4 | MetaCyc_GH9O_2790_MONOMER or MetaCyc_GH9O_2791_MONOMER | -
MNXR22800_i | 2 a biotinylated [BCCP monomer] <-> a biotinylated [BCCP dimer] | intracellular | - | - | -
MNXR61965_i | keto-D-fructuronate <-> D-glucuronate | intracellular | 5.3.1.12 | MetaCyc_GH9O_3907_MONOMER | -
ATP:3'-dephospho-CoA 5-triphosphoribosyltransferase | adenine + 2'-(5''-triphosphoribosyl)-3'-dephospho-CoA <-> ATP + 3'-dephospho-CoA(2-) | intracellular | 2.7.8.25 | MetaCyc_GH9O_2934_MONOMER | -
MNXR24137_i | uracil + an AP(apurinic or apyrimidinic) site created by glycosylic bond cleavage <-> a DNA with uracil | intracellular | 3.2.2.27 | MetaCyc_GH9O_327_MONOMER | -
MNXR62752_i | a [lipoyl-carrier protein] N6-lipoyl-L-lysine + glycine cleavage system lipoyl carrier <-> a [glycine-cleavage complex H protein] N6-lipoyl-L-lysine + lipoylprotein | intracellular | 2.3.1.200 | - | -
MNXR20243_i | O-phosphonato-L-homoserine(2-) + L-cysteine zwitterion <-> L-cystathionine dizwitterion + phosphate | intracellular | 2.5.1.- | MetaCyc_GH9O_5071_MONOMER | -
MNXR57496_i | H(+) + ascorbate + L-dehydroascorbate <-> 2 Ascorbate radical | intracellular | 1.11.1.11 | - | -
MNXR56782_i | 2 H2O + 2 Ascorbate radical <-> 2 H(+) + 2 ascorbate + hydrogen peroxide | intracellular | 1.11.1.11 | - | -
MNXR22154_i | H(+) + 2 ascorbate + hydrogen peroxide <-> ascorbate + 2 H2O + L-dehydroascorbate | intracellular | 1.11.1.11 | - | -
MNXR22392_i | H(+) + H2O + L-dehydroascorbate <-> dehydroascorbate (bicyclic form) | intracellular | - | - | -
MNXR22397_i | 3 H(+) + cyclic-2,3-O-oxalyl-L-threonate <-> dehydroascorbate (bicyclic form) | intracellular | - | - | -
MNXR22393_i | 3 H(+) + L-threonate + oxalate(2-) <-> hydrogen peroxide + dehydroascorbate (bicyclic form) | intracellular | - | - | -
MNXR22391_i | H(+) + 2,3-diketogulonate <-> dehydroascorbate (bicyclic form) | intracellular | - | - | -
citrate hydroxymutase | isocitrate(3-) <-> citrate | intracellular | 4.2.1.3 | SNSL254_A0172 or SNSL254_A1836 | -
3-isopropylmalate dehydratase | (2S)-2-isopropylmalate(2-) <-> (2R,3S)-3-isopropylmalate(2-) | intracellular | 4.2.1.33 | SNSL254_A0123 or SNSL254_A0370 or SNSL254_A0122 or SNSL254_A0371 or MetaCyc_GH9O_139_MONOMER or MetaCyc_GH9O_140_MONOMER or MetaCyc_GH9O_3264_MONOMER | -
MNXR20574_i | H(+) + ADP + an N-acyl-D-mannosamine 6-phosphate <-> ATP + an N-acyl-D-mannosamine | intracellular | 2.7.1.60 | MetaCyc_GH9O_4150_MONOMER | -
MNXR20028_i | a 3'-terminal unsaturated sugar + a 5'-phosphopolynucleotide <-> a DNA containing abasic site | intracellular | 4.2.99.18 | MetaCyc_GH9O_1864_MONOMER | -
MNXR61737_i | a DNA containing pyrimidine dimer + H2O <-> a DNA containing abasic site | intracellular | 3.2.2.17 | MetaCyc_GH9O_5147_MONOMER | -
MNXR63865_i | a C terminal 32 aminoacid peptide + a large subunit of hydrogenase 3 <-> a precursor of large subunit of hydrogenase 3 + H2O | intracellular | 3.4.23.51 | MetaCyc_GH9O_3530_MONOMER | -
MNXR19648_i | an AP(apurinic or apyrimidinic) site created by glycosylic bond cleavage <-> AP site removed from DNA | intracellular | 3.1.21.2 | MetaCyc_GH9O_803_MONOMER | -
MNXR61929_i | cyclobutadipyrimidine <-> DNA-Adjacent-Pyrimidines | intracellular | 4.1.99.3 | MetaCyc_GH9O_2822_MONOMER | -
MNXR58022_i | H2O + 1D-myo-inositol 6-phosphate(2-) <-> myo-inositol + phosphate | intracellular | 3.1.3.25 | MetaCyc_GH9O_2429_MONOMER | -
MNXR62244_i | myo-inositol + phosphate <-> 1D-myo-inositol (5)-monophosphate + H2O | intracellular | 3.1.3.25 | MetaCyc_GH9O_2429_MONOMER | -
MNXR37344_i | H2O + myo-inositol monophosphate <-> myo-inositol + phosphate | intracellular | 3.1.3.25 | MetaCyc_GH9O_2429_MONOMER | -
MNXR63326_i | H2O + 1D-myo-inositol (2) monophosphate <-> myo-inositol + phosphate | intracellular | - | - | -
MNXR24194_i | a DNA segment <-> a DNA segment in reverse orientation | intracellular | 5.99.1.- | MetaCyc_GH9O_3509_MONOMER | -
MNXR24139_i | an AP(apurinic or apyrimidinic) site created by glycosylic bond cleavage <-> a damaged DNA (purine or pyrimidine) | intracellular | 3.2.2.23 | MetaCyc_GH9O_4614_MONOMER | -
D-arabinose-5-phosphate aldose-ketose-isomerase | D-arabinose 5-phosphate <-> D-ribulose 5-phosphate(2-) | intracellular | 5.3.1.13 | MetaCyc_GH9O_3520_MONOMER or MetaCyc_GH9O_4123_MONOMER | -
MNXR4586_i | H(+) + D-ribulose 5-phosphate(2-) + ADP <-> ATP + D-ribulose | intracellular | 2.7.1.16, 2.7.1.47 | - | -
MNXR61924_i | D-lyxose <-> D-ribulose | intracellular | 5.3.1.3 | MetaCyc_GH9O_3695_MONOMER | -
MNXR9565_i | H(+) + H2O + guanidine + (S)-1-pyrroline-5-carboxylate <-> H(+) + N(omega)-hydroxyarginine | intracellular | 1.14.11.34 | - | -
MNXR62122_i | H(+) + L-xylulose 5-phosphate(2-) + ADP <-> L(or D)-ribulose + ATP | intracellular | 2.7.1.16 | MetaCyc_GH9O_129_MONOMER | -
MNXR5448_i | H(+) + ADP + L-ribulose 5-phosphate(2-) <-> ATP + L-ribulose | intracellular | 2.7.1.16 | - | -
MNXR5440_i | L-ribulose <-> L-arabinopyranose | intracellular | 5.3.1.4 | MetaCyc_GH9O_128_MONOMER | -
MNXR24217_i | a peptidoglycan polymer <-> a peptidoglycan polymer with GlcNAc end + a peptidoglycan polymer with 1,6-anhydromuropeptide end | intracellular | 3.2.1.- | MetaCyc_GH9O_3346_MONOMER or MetaCyc_GH9O_3511_MONOMER or MetaCyc_GH9O_3710_MONOMER or MetaCyc_GH9O_5749_MONOMER | -
MNXR20038_i | a protein with correct disulfide bonds <-> a protein with incorrect disulfide bonds | intracellular | 5.3.4.1 | MetaCyc_GH9O_2948_MONOMER or MetaCyc_GH9O_4946_MONOMER | -
MNXR56429_i | H(+) + serine zwitterion + phosphate <-> H(+) + O-phosphonatooxyserine(2-) + H2O | intracellular | 3.1.3.3 | MetaCyc_GH9O_5745_MONOMER | -
MNXR61895_i | H2O + crotonobetainyl-CoA <-> L-carnitinyl-CoA | intracellular | 4.2.1.- | MetaCyc_GH9O_85_MONOMER | -
MNXR62778_i | H(+) + H2O + N-methylmyosmine <-> H(+) + pseudooxynicotine | intracellular | - | - | -
MNXR48354_i | a tRNA pseudouridine38-40 <-> a tRNA uridine38-40 | intracellular | 5.4.99.12 | MetaCyc_GH9O_120_MONOMER or MetaCyc_GH9O_600_MONOMER or MetaCyc_GH9O_3633_MONOMER or MetaCyc_GH9O_3677_MONOMER or MetaCyc_GH9O_4086_MONOMER | -
MNXR61487_i | a DNA containing 6-O-methylguanine + peptidyl-cysteine <-> DNA (without 6-O-methylguanine) + a protein-S-methyl-L-cysteine | intracellular | 2.1.1.63 | MetaCyc_GH9O_1600_MONOMER | -
MNXR21353_i | H2O + benzyl benzoate <-> H(+) + benzoate + benzyl alcohol | intracellular | - | - | -
MNXR9766_i | H2O + benzoyl-CoA <-> H(+) + CoA + benzoate | intracellular | 3.1.2.23 | - | -
benzoyl-CoA:benzyl alcohol O-benzoyltransferase | CoA + benzyl benzoate <-> benzoyl-CoA + benzyl alcohol | intracellular | 2.3.1.196 | - | -
MNXR8754_i | beta-D-galactose <-> alpha-D-galactose | intracellular | 5.1.3.3, 5.1.3.- | MetaCyc_GH9O_2745_MONOMER | -
MNXR20373_i | H(+) + alpha-D-galactose 1-phosphate(2-) + ADP <-> ATP + alpha-D-galactose | intracellular | 2.7.1.6 | MetaCyc_GH9O_2744_MONOMER | -
MNXR21524_i | stachyose + H2O <-> alpha-D-galactose + raffinose | intracellular | 3.2.1.22 | MetaCyc_GH9O_5289_MONOMER | -
MNXR62547_i | A + alpha-D-galactose <-> H2O + alpha-D-galactoside | intracellular | 3.2.1.22 | MetaCyc_GH9O_5289_MONOMER | -
MNXR20123_i | H2O + beta-melibiose <-> beta-D-glucose + alpha-D-galactose | intracellular | 3.2.1.22 | MetaCyc_GH9O_5289_MONOMER | -
MNXR24841_i | H2O + alpha,alpha-trehalose 6-phosphate(2-) <-> beta-D-glucose + beta-D-glucose 6-phosphate(2-) | intracellular | 3.2.1.93 | MetaCyc_GH9O_5594_MONOMER | -
MNXR22119_i | beta-D-glucose + alpha-D-xylose <-> isoprimeverose + H2O | intracellular | 3.2.1.177 | MetaCyc_GH9O_4640_MONOMER | -
MNXR6513_i | H2O + raffinose <-> sucrose + alpha-D-galactose | intracellular | 3.2.1.-, 3.2.1.22 | MetaCyc_GH9O_5289_MONOMER | -
Sugar-phosphate phosphohydrolase | H2O + sugar phosphate <-> sucrose + phosphate | intracellular | 3.1.3.23 | MetaCyc_GH9O_4759_MONOMER or MetaCyc_GH9O_4905_MONOMER | -
MNXR62091_i | 2 H(+) + (E)-cinnamoyl-CoA(4-) <-> 3-phenylpropionyl-CoA | intracellular | - | - | -
D-glycero-beta-D-manno-heptose-7-phosphate aldose-ketose-isomerase | sedoheptulose 7-phosphate(2-) <-> D-glycero-D-manno-heptose 7-phosphate | intracellular | 5.3.1.28 | MetaCyc_GH9O_3285_MONOMER | -
MNXR58824_i | H(+) + D-glycero-beta-D-manno-heptose 1,7-bisphosphate + ADP <-> D-glycero-D-manno-heptose 7-phosphate + ATP | intracellular | 2.7.1.167 | MetaCyc_GH9O_3985_MONOMER | -
MNXR63873_i | single-stranded DNA <-> a short RNA Segment | intracellular | 2.7.7.- | MetaCyc_GH9O_3996_MONOMER | -
MNXR62102_i | ATP + cob(I)yrinate a,c-diamide <-> adenosylcob(III)yrinate a,c-diamide + triphosphate(4-) | intracellular | 2.5.1.17 | MetaCyc_GH9O_1523_MONOMER | -
MNXR61645_i | double-stranded DNA <-> a 5' phosphodinucleotide + a 5'-phosphooligonucleotide | intracellular | 3.1.21.1 | MetaCyc_GH9O_4922_MONOMER | -
MNXR63859_i | double-stranded DNA <-> a 5'-phosphooligonucleotide | intracellular | 3.1.11.5 | MetaCyc_GH9O_3715_MONOMER or MetaCyc_GH9O_3716_MONOMER or MetaCyc_GH9O_3718_MONOMER | -
Adenosine 3',5'-bisphosphate 3'-phosphohydrolase | H2O + adenosine 3',5'-bisphosphate <-> AMP + phosphate | intracellular | 3.1.3.7 | MetaCyc_GH9O_5532_MONOMER | -
MNXR49336_i | peptidylproline (ω = 180) <-> peptidylproline (ω = 0) | intracellular | 5.2.1.8 | MetaCyc_GH9O_116_MONOMER or MetaCyc_GH9O_3021_MONOMER or MetaCyc_GH9O_3117_MONOMER or MetaCyc_GH9O_4284_MONOMER or MetaCyc_GH9O_4286_MONOMER or MetaCyc_GH9O_4308_MONOMER or MetaCyc_GH9O_5521_MONOMER | -
MNXR49556_i | an epoxyqueuosine34 in tRNA <-> queuosine at position 34 of a tRNA | intracellular | - | MetaCyc_GH9O_5477_MONOMER | -
MNXR2316_i | (6R)-5,10-methenyltetrahydrofolate + ADP + phosphate <-> (6S)-5-formyltetrahydrofolate(2-) + ATP | intracellular | 6.3.3.2 | MetaCyc_GH9O_3805_MONOMER | -
MNXR32942_i | aldehydo-D-xylose <-> D-xylulose | intracellular | 5.3.1.5 | MetaCyc_GH9O_4536_MONOMER | -
MNXR5372_i | H(+) + D-xylulose 5-phosphate(2-) + ADP <-> ATP + D-xylulose | intracellular | 2.7.1.17 | MetaCyc_GH9O_4535_MONOMER | -
MNXR62606_i | H2O + Asn-tRNA(Asn) <-> 2 H(+) + L-asparagine zwitterion + tRNA(Asn) | intracellular | 3.1.1.29 | MetaCyc_GH9O_1441_MONOMER | -
MNXR24228_i | GlcNAc-1,6-anhMurNAc-L-Ala-γ-D-Glu-DAP-D-Ala + H2O <-> N-acetyl-β-D-glucosamine(anhydrous)-N-acetylmuramate + L-alanyl-gamma-D-glutamyl-meso-diaminopimelate-D-alanine | intracellular | 3.5.1.28 | MetaCyc_GH9O_181_MONOMER or MetaCyc_GH9O_502_MONOMER or MetaCyc_GH9O_3511_MONOMER or MetaCyc_GH9O_3713_MONOMER or MetaCyc_GH9O_5480_MONOMER | -
MNXR63890_i | N-acetyl-beta-D-glucosamine + 1,6-anhydro-N-acetyl-beta-muramate <-> N-acetyl-β-D-glucosamine(anhydrous)-N-acetylmuramate + H2O | intracellular | 3.2.1.52 | MetaCyc_GH9O_2310_MONOMER | -
MNXR24216_i | 3-methyladenine + a DNA containing a purinic site <-> a DNA with alkylated adenine + H2O | intracellular | 3.2.2.20 | MetaCyc_GH9O_4515_MONOMER | -
MNXR37313_i | beta-D-glucose 1-phosphate(2-) <-> alpha-D-glucose 1-phosphate(2-) | intracellular | - | - | -
MNXR61951_i | H(+) + dTDP + alpha-D-FucNAc4-(1->4)-beta-D-ManNAcA-(1->4)-D-GlcNAc-undecaprenyl diphosphate <-> beta-D-ManNAcA-(1->4)-alpha-D-GlcNAc-1-diphospho-ditrans,octacis-undecaprenol + dTDP-4-acetamido-4,6-dideoxy-D-galactose | intracellular | 2.4.1.- | MetaCyc_GH9O_4862_MONOMER | -
MNXR62919_i | H2O + phosphatidylglycerophosphate (1-octadecenoyl(9Z), 2-palmitoyl) <-> phosphate + 1-18:1-2-16:0-phosphatidylglycerol | intracellular | 3.1.3.27 | MetaCyc_GH9O_1538_MONOMER or MetaCyc_GH9O_3156_MONOMER | -
ATP:D-hexose 6-phosphotransferase | H(+) + D-hexose 6-phosphate + ADP <-> D-hexose + ATP | intracellular | 2.7.1.1 | MetaCyc_GH9O_555_MONOMER | -
MNXR2850_i | D-galacturonate <-> D-tagaturonate | intracellular | 5.3.1.12 | MetaCyc_GH9O_3907_MONOMER | -
MNXR23552_i | (Z)-but-2-ene-1,2,3-tricarboxylate <-> trans-2-methylaconitate | intracellular | - | - | -
MNXR63869_i | GMP(3-) + N(alpha)-acetyl-L-lysine methyl ester <-> N(epsilon)-(5'-guanylyl)-N(alpha)-acetyl-L-lysine methyl ester + H2O | intracellular | 3.9.1.- | MetaCyc_GH9O_2314_MONOMER | -
MNXR61712_i | an N-acetyl-β-D-hexosaminide + H2O <-> an N-acetyl-β-D-hexosamine + A | intracellular | 3.2.1.52 | MetaCyc_GH9O_2310_MONOMER | -
MNXR21669_i | H2O + 5-chloro-4-hydroxy-2-oxopentanoate <-> 5-chloro-5-deoxy-D-ribonate | intracellular | 4.2.1.- | MetaCyc_GH9O_4839_MONOMER | -
MNXR62415_i | H2O + an N-acetyl-D-galactosalaminyl-[glycoprotein] <-> Polysaccharide + N-acetyl-beta-D-galactosamine | intracellular | 3.2.1.52 | MetaCyc_GH9O_2310_MONOMER | -
MNXR62645_i | H2O + beta-D-GlcpNAc-(1->4)-beta-D-GlcpNAc-(1->4)-beta-D-GlcpNAc <-> N-acetyl-D-glucosamine + N,N'-diacetylchitobiose | intracellular | 3.2.1.52 | MetaCyc_GH9O_2310_MONOMER | -
MNXR63871_i | ADP + single-stranded DNA + phosphate <-> a supercoiled duplex DNA + ATP | intracellular | - | MetaCyc_GH9O_2681_MONOMER or MetaCyc_GH9O_4634_MONOMER or MetaCyc_GH9O_4901_MONOMER or MetaCyc_GH9O_5219_MONOMER | -
MNXR20567_i | H(+) + N-acetyl-D-glucosamine 6-phosphate + ADP <-> N-acetyl-beta-D-glucosamine + ATP | intracellular | 2.7.1.59 | MetaCyc_GH9O_2295_MONOMER | -
MNXR19906_i | cleaved repressor LexA <-> repressor LexA | intracellular | 3.4.21.88 | MetaCyc_GH9O_5209_MONOMER | -
MNXR63918_i | H2O + 3-trans,5-cis-tetradecadienoyl-CoA <-> H(+) + CoA + 3-trans,5-cis-tetradecadienoate | intracellular | 3.1.2.- | MetaCyc_GH9O_3103_MONOMER | -
D-ribose pyranase | beta-D-ribopyranose <-> beta-D-ribose | intracellular | 5.-.-.-, 5.4.99.-, 5.5.1.n1 | MetaCyc_GH9O_4815_MONOMER | -
MNXR19655_i | DNA combined with exogenous DNA to form a recombinational junction <-> resolution of recombinational junction formation of two intact strands | intracellular | 3.1.22.4 | MetaCyc_GH9O_1264_MONOMER | -
MNXR9194_i | a 23S rRNA pseudouridine746 <-> a 23S rRNA uridine746 | intracellular | 5.4.99.29 | MetaCyc_GH9O_3365_MONOMER or MetaCyc_GH9O_5176_MONOMER | -
MNXR21744_i | a 23S rRNA pseudouridine1911/1915/1917 <-> a 23S rRNA uridine1911/1915/1917 | intracellular | 5.4.99.23 | MetaCyc_GH9O_3365_MONOMER or MetaCyc_GH9O_5176_MONOMER | -
MNXR24435_i | trehalose-cis-keto-mono-mycolate + phosphate <-> 6-O-cis-keto-mycolyl-trehalose-6-phosphate + H2O | intracellular | 3.1.3.12 | MetaCyc_GH9O_1227_MONOMER | -
MNXR9197_i | a 23S rRNA pseudouridine2457 <-> a 23S rRNA uridine2457 | intracellular | 5.4.99.20 | MetaCyc_GH9O_3365_MONOMER or MetaCyc_GH9O_5176_MONOMER | -
MNXR24432_i | alpha,alpha'-trehalose 6-mycolate + phosphate <-> 6-O-mycolyl-trehalose-6-phosphate + H2O | intracellular | 3.1.3.12 | MetaCyc_GH9O_1227_MONOMER | -
MNXR21745_i | a 23S rRNA pseudouridine955/2504/2580 <-> a 23S rRNA uridine955/2504/2580 | intracellular | 5.4.99.24 | MetaCyc_GH9O_2335_MONOMER or MetaCyc_GH9O_3365_MONOMER or MetaCyc_GH9O_5176_MONOMER | -
MNXR9198_i | a 23S rRNA pseudouridine2604 <-> a uridine2604 in 23S rRNA | intracellular | 5.4.99.21 | MetaCyc_GH9O_3365_MONOMER or MetaCyc_GH9O_5176_MONOMER | -
MNXR24436_i | trehalose-trans-keto-mono-mycolate + phosphate <-> 6-O-trans-keto-mycolyl-trehalose-6-phosphate + H2O | intracellular | 3.1.3.12 | MetaCyc_GH9O_1227_MONOMER | -
MNXR9199_i | a pseudouridine2605 in 23S rRNA <-> a 23S rRNA uridine2605 | intracellular | 5.4.99.22 | MetaCyc_GH9O_3365_MONOMER or MetaCyc_GH9O_5176_MONOMER | -
MNXR24433_i | trehalose-cis-methoxy-mono-mycolate + phosphate <-> 6-O-cis-methoxy-mycolyl-trehalose-6-phosphate + H2O | intracellular | 3.1.3.12 | MetaCyc_GH9O_1227_MONOMER | -
MNXR24434_i | trehalose-trans-methoxy-mono-mycolate + phosphate <-> 6-O-trans-methoxy-mycolyl-trehalose-6-phosphate + H2O | intracellular | 3.1.3.12 | MetaCyc_GH9O_1227_MONOMER | -
MNXR20632_i | a phosphorylated isocitrate dehydrogenase + ADP <-> an isocitrate dehydrogenase + ATP | intracellular | 2.7.11.5 | MetaCyc_GH9O_5168_MONOMER | -
MNXR20792_i | (S)-4,5-dihydroxypentane-2,3-dione <-> (2S,4S)-2-methyl-2,4-dihydroxydihydrofuran-3-one | intracellular | - | - | -
MNXR20794_i | H2O + (2S,4S)-2-methyl-2,4-dihydroxydihydrofuran-3-one <-> (2S,4S)-2-methyl-2,3,3,4-tetrahydroxytetrahydrofuran | intracellular | - | - | -
MNXR20037_i | a cis-Δ3-decenoyl-[acp] <-> a trans-Δ2-decenoyl-[acp] | intracellular | 5.3.3.14 | - | -
MNXR63002_i | 2-Hydroxy-2,4-pentadienoate <-> (3Z)-2-oxopent-3-enoate | intracellular | - | - | -
MNXR24096_i | H(+) + 3-isopropenyl-6-oxoheptanoate <-> 7-hydroxy-4-isopropenyl-7-methyloxepan-2-one | intracellular | 1.14.13.105 | - | -
RXN-14026 | CMP + H2O <-> cytidine + phosphate | intracellular | - | MetaCyc_GH9O_3066_MONOMER | -
MNXR63184_i | 2-acylglycerol <-> a monoacylglycerol | intracellular | - | - | -
MNXR11325_i | H(+) + GMP(3-) + adenosylcobalamin 5'-phosphate <-> adenosylcobinamide-GDP + alpha-ribazole 5'-phosphate(2-) | intracellular | 2.7.8.26 | MetaCyc_GH9O_1086_MONOMER | -
MNXR9339_i | H2O + adenosylcobalamin 5'-phosphate <-> adenosylcobalamin + phosphate | intracellular | 3.1.3.73 | MetaCyc_GH9O_2900_MONOMER | -
MNXR22398_i | 2,3-diketogulonate <-> 2-carboxy-L-xylonolactone | intracellular | - | - | -
MNXR22399_i | H2O + 2-carboxy-L-xylonolactone <-> H(+) + 2-carboxy-L-threo-pentonate | intracellular | - | - | -
MNXR61609_i | H(+) + a purine diphosphate + adenosylcobinamide phosphate(1-) <-> a purine triphosphate + adenosylcobinamide | intracellular | 2.7.1.156 | MetaCyc_GH9O_1085_MONOMER | -
MNXR22400_i | cyclic- 3,4-O-oxalyl-L-threonate <-> cyclic-2,3-O-oxalyl-L-threonate | intracellular | - | - | -
2-Deoxy-D-glucose 6-phosphate phosphohydrolase | H2O + 2-deoxy-D-glucose 6-phosphate <-> phosphate + 2-deoxy-D-glucose | intracellular | 3.1.3.68 | MetaCyc_GH9O_2015_MONOMER | -
MNXR24190_i | a 3' half-tRNA molecule with a hydroxyl on its 5' end <-> a ligated tRNA | intracellular | 6.5.1.- | MetaCyc_GH9O_238_MONOMER | -
MNXR24355_i | ferric (2,3-dihydroxybenzoylserine)3 <-> ferric enterobactin + H2O | intracellular | - | MetaCyc_GH9O_2970_MONOMER | -
MNXR9192_i | a tRNA pseudouridine13 <-> a tRNA uridine13 | intracellular | 5.4.99.27 | MetaCyc_GH9O_3677_MONOMER | -
MNXR9193_i | a tRNA pseudouridine32 <-> a tRNA uridine32 | intracellular | 5.4.99.28 | MetaCyc_GH9O_3677_MONOMER | -
MNXR1900_i | 3 H2O + enterobactin <-> 3 H(+) + 3 N-(2,3-dihydroxybenzoyl)-L-serinate | intracellular | - | MetaCyc_GH9O_2970_MONOMER | -
MNXR9190_i | a tRNA pseudouridine55 <-> a tRNA uridine55 | intracellular | 5.4.99.25 | MetaCyc_GH9O_3677_MONOMER | -
MNXR24324_i | AMP + RNase II substrate with no poly-A tail <-> RNase II poly-A substrate mRNA | intracellular | 3.1.13.1 | MetaCyc_GH9O_666_MONOMER or MetaCyc_GH9O_1550_MONOMER or MetaCyc_GH9O_1884_MONOMER or MetaCyc_GH9O_4188_MONOMER | -
MNXR9191_i | a tRNA pseudouridine65 <-> a tRNA uridine65 | intracellular | 5.4.99.26 | MetaCyc_GH9O_3677_MONOMER | -
MNXR62124_i | (S)-4,5-dihydroxypentane-2,3-dione <-> (2R,4S)-2-methyl-2,4-dihydroxydihydrofuran-3-one | intracellular | - | - | -
MNXR62125_i | H2O + (2R,4S)-2-methyl-2,4-dihydroxydihydrofuran-3-one <-> (2R,4S)-2-methyltetrahydrofuran-2,3,3,4-tetrol | intracellular | - | - | -
MNXR19561_i | H(+) + ADP + a protein-L-tyrosine phosphate <-> ATP + a [protein]-L-tyrosine | intracellular | 2.7.10.1, 2.7.10.2 | MetaCyc_GH9O_912_MONOMER | -
MNXR20666_i | H2O + a protein-L-tyrosine phosphate <-> a [protein]-L-tyrosine + phosphate | intracellular | 3.1.3.48 | MetaCyc_GH9O_911_MONOMER | -
MNXR63637_i | H(+) + an aminated amine donor + vanillin <-> vanillylamine + a deaminated amine donor | intracellular | 2.6.1.- | MetaCyc_GH9O_2952_MONOMER | -
MNXR61838_i | ATP + double-stranded DNA <-> a negatively supercoiled DNA + ADP + phosphate | intracellular | 5.99.1.3 | MetaCyc_GH9O_714_MONOMER or MetaCyc_GH9O_4763_MONOMER | -
MNXR20040_i | a negatively supercoiled DNA <-> a relaxed DNA | intracellular | 5.99.1.2 | MetaCyc_GH9O_1529_MONOMER or MetaCyc_GH9O_2042_MONOMER or MetaCyc_GH9O_3954_MONOMER or MetaCyc_GH9O_3962_MONOMER or MetaCyc_GH9O_5336_MONOMER | -
MNXR63919_i | 3-trans,5-cis-tetradecadienoyl-CoA <-> 2-trans,5-cis-tetradecadienoyl-CoA | intracellular | - | - | -
MNXR24269_i | H2O + 2-trans,5-cis-tetradecadienoyl-CoA <-> 3-hydroxy-5-cis-tetradecenoyl-CoA | intracellular | - | - | -
MNXR49853_i | H2O + peptidoglycan D-alanyl-DAP crosslink <-> peptidoglycan tetrapeptide, glycan chain 1 + peptidoglycan tetrapeptide, glycan chain 2 | intracellular | 3.4.-.- | MetaCyc_GH9O_849_MONOMER | -
ATP:1,6-anhydro-N-acetylmuramate 6-phosphotransferase | H2O + 1,6-anhydro-N-acetyl-beta-muramate + ATP <-> H(+) + N-acetyl-beta-muramate 6-phosphate + ADP | intracellular | 2.7.1.170 | MetaCyc_GH9O_1872_MONOMER | -
MNXR37949_i | H2O + xylan <-> alpha-D-xylose | intracellular | 3.2.1.177 | MetaCyc_GH9O_4640_MONOMER | -
BIOMASS_REACTION | glycine + L-tyrosine zwitterion + L-aspartate(1-) + L-lysinium(1+) + L-threonine zwitterion + L-isoleucine zwitterion + L-leucine zwitterion + L-valine zwitterion + L-argininium(1+) + L-asparagine zwitterion + glutamate(1-) + L-glutamine zwitterion + L-proline + L-histidine zwitterion + L-alanine zwitterion + L-serine + L-cysteine zwitterion + L-methionine zwitterion + L-phenylalanine + L-tryptophan zwitterion + AMP + GMP(3-) + CMP + UMP(2-) + dAMP + dGMP(2-) + dCMP(2-) + dTMP + glycogen + ATP -> ADP + phosphate + biomass | biomass | - | - | -
Arylsulfate:phenol sulfotransferase | aryl sulfate + phenol <-> aryl sulfate + phenol | intracellular | 2.8.2.22 | MetaCyc_GH9O_3975_MONOMER | -
MNXR20651_i | ATP + long chain polyphosphate <-> long chain polyphosphate + ADP | intracellular | 2.7.4.1 | MetaCyc_GH9O_441_MONOMER | -
MNXR20341_i | H2O + long chain polyphosphate <-> long chain polyphosphate + phosphate | intracellular | 3.6.1.11 | MetaCyc_GH9O_440_MONOMER | -
MNXR19827_i | polypeptide <-> 2 polypeptide | intracellular | 3.4.11.-, 3.4.11.2, 3.4.21.- | MetaCyc_GH9O_266_MONOMER or MetaCyc_GH9O_4163_MONOMER or MetaCyc_GH9O_4165_MONOMER or MetaCyc_GH9O_2499_MONOMER | -